A KEGG organism pathway
Organism: Fervidobacterium islandicum (Prokaryotes > Bacteria > Thermotogota > Fervidobacterium) (part 3 of 5)
The steps and any description are KEGG's general ones. This genome's genes are matched to them by orthology.

Reaction sequence 34:
Step 5: (R)-Pantoate + beta-Alanine <=> Pantothenate. ATP + (R)-Pantoate + beta-Alanine <=> AMP + Diphosphate + Pantothenate (R02473, EC 6.3.2.1). Catalysed by pantoate--beta-alanine ligase: panC (NA23_09035).

Reaction sequence 35 (genes listed for only part of it):
Step 1: UDP <=> dUDP. Reaction R02018. No gene is listed for this step.
Step 2: dUDP <=> dUTP. Reaction R02331 (ndk), as in step 8 of reaction sequence 32.
Step 3: dUTP <=> dUMP. Reaction R02100. No gene is listed for this step.
Step 4: dUMP <=> dTMP. 5,10-Methylenetetrahydrofolate + dUMP + NADPH + H+ <=> Tetrahydrofolate + dTMP + NADP+ (R06613, EC 2.1.1.148). Catalysed by thymidylate synthase (FAD): thyX (NA23_08625).
Step 5: dTMP <=> dTDP. ATP + dTMP <=> ADP + dTDP (R02094, EC 2.7.4.9). Catalysed by dTMP kinase: tmk (NA23_04795).
Step 6: dTDP <=> dTTP. ATP + dTDP <=> ADP + dTTP (R02093, EC 2.7.4.6). Catalysed by nucleoside-diphosphate kinase: ndk.

Reaction sequence 36 (genes listed for only part of it):
Step 1: AMP <=> IMP. Reaction R00181. No gene is listed for this step.
Step 2: IMP <=> Inosine. IMP + H2O <=> Inosine + Orthophosphate (R01126, EC 3.1.3.5). Catalysed by 5'/3'-nucleotidase: surE (NA23_06480); 5'-nucleotidase / UDP-sugar diphosphatase: NA23_04490.
Step 3: From the substrate of step 1: AMP <=> Adenosine. AMP + H2O <=> Adenosine + Orthophosphate (R00183, EC 3.1.3.5). Catalysed by 5'/3'-nucleotidase: surE; 5'-nucleotidase / UDP-sugar diphosphatase: NA23_04490.
Step 4: Adenosine <=> Inosine. Adenosine + H2O <=> Inosine + Ammonia (R01560, EC 3.5.4.4). Catalysed by purine-nucleoside/S-methyl-5'-thioadenosine phosphorylase / adenosine deaminase: pgeF (NA23_02990).
Step 5: Inosine <=> Hypoxanthine. Inosine + Orthophosphate <=> Hypoxanthine + alpha-D-Ribose 1-phosphate (R01863, EC 2.4.2.1). Catalysed by purine-nucleoside phosphorylase: NA23_00965, NA23_03805; purine-nucleoside/S-methyl-5'-thioadenosine phosphorylase / adenosine deaminase: pgeF.
Step 6: Hypoxanthine <=> Xanthine. Reaction R01768 or R01769. No gene is listed for this step.
Step 7: Xanthine <=> Urate. Reaction R02103 or R02107. No gene is listed for this step.

Reaction sequence 37:
Step 1: Dimethylallyl diphosphate + Isopentenyl diphosphate <=> Geranyl diphosphate. Dimethylallyl diphosphate + Isopentenyl diphosphate <=> Diphosphate + Geranyl diphosphate (R01658, EC 2.5.1.1). Catalysed by geranylgeranyl diphosphate synthase, type I: NA23_01165.
Step 2: Geranyl diphosphate + Isopentenyl diphosphate <=> trans,trans-Farnesyl diphosphate. Geranyl diphosphate + Isopentenyl diphosphate <=> Diphosphate + trans,trans-Farnesyl diphosphate (R02003, EC 2.5.1.10). Catalysed by geranylgeranyl diphosphate synthase, type I: NA23_01165.
Step 3: trans,trans-Farnesyl diphosphate + Isopentenyl diphosphate <=> Geranylgeranyl diphosphate. trans,trans-Farnesyl diphosphate + Isopentenyl diphosphate <=> Diphosphate + Geranylgeranyl diphosphate (R02061, EC 2.5.1.29). Catalysed by geranylgeranyl diphosphate synthase, type I: NA23_01165.

Reaction sequence 38 (genes listed for only part of it):
Step 1: Acetyl-CoA <=> Malonyl-CoA. Reaction R00742. No gene is listed for this step.
Step 2: Malonyl-CoA <=> Malonyl-[acyl-carrier protein]. Malonyl-CoA + Acyl-carrier protein <=> CoA + Malonyl-[acyl-carrier protein] (R01626, EC 2.3.1.39). Catalysed by [acyl-carrier-protein] S-malonyltransferase: fabD (NA23_04340).
Step 3: From the substrate of step 1: Acetyl-CoA <=> Acetyl-[acyl-carrier protein]. Reaction R01624. No gene is listed for this step.
Step 4: Acetyl-[acyl-carrier protein] + Malonyl-[acyl-carrier protein] <=> Acetoacetyl-[acp]. Reaction R04355 (fabF), as in step 1 of reaction sequence 1.
  Alternative to steps 3-4: Acetyl-CoA + Malonyl-[acyl-carrier protein] <=> Acetoacetyl-[acp]. Acetyl-CoA + Malonyl-[acyl-carrier protein] <=> Acetoacetyl-[acp] + CoA + CO2 (R10707, EC 2.3.1.180). Catalysed by 3-oxoacyl-[acyl-carrier-protein] synthase III: NA23_03475.

Reaction sequence 39 (genes listed for only part of it):
Step 1: 5-(2-Hydroxyethyl)-4-methylthiazole <=> 4-Methyl-5-(2-phosphooxyethyl)thiazole. Reaction R04448. No gene is listed for this step.
Step 2: New starting compound: 4-Amino-5-hydroxymethyl-2-methylpyrimidine <=> 4-Amino-2-methyl-5-(phosphooxymethyl)pyrimidine. ATP + 4-Amino-5-hydroxymethyl-2-methylpyrimidine <=> ADP + 4-Amino-2-methyl-5-(phosphooxymethyl)pyrimidine (R03471, EC 2.7.1.49). Catalysed by hydroxymethylpyrimidine kinase / phosphomethylpyrimidine kinase / thiamine-phosphate diphosphorylase: NA23_03505.
Step 3: 4-Amino-2-methyl-5-(phosphooxymethyl)pyrimidine <=> 4-Amino-5-hydroxymethyl-2-methylpyrimidine diphosphate. Reaction R04509 (NA23_03505), as in step 7 of reaction sequence 30.
Step 4: 4-Amino-5-hydroxymethyl-2-methylpyrimidine diphosphate + 4-Methyl-5-(2-phosphooxyethyl)thiazole <=> Thiamin monophosphate. 4-Amino-5-hydroxymethyl-2-methylpyrimidine diphosphate + 4-Methyl-5-(2-phosphooxyethyl)thiazole <=> Diphosphate + Thiamin monophosphate (R03223, EC 2.5.1.3). Catalysed by hydroxymethylpyrimidine kinase / phosphomethylpyrimidine kinase / thiamine-phosphate diphosphorylase: NA23_03505.

Reaction sequence 40 (genes listed for only part of it):
Step 1: UDP-N-acetyl-alpha-D-glucosamine <=> UDP-N-acetyl-2-amino-2-deoxy-D-glucuronate. UDP-N-acetyl-alpha-D-glucosamine + 2 NAD+ + H2O <=> UDP-N-acetyl-2-amino-2-deoxy-D-glucuronate + 2 NADH + 2 H+ (R00421, EC 1.1.1.136). Catalysed by UDP-N-acetyl-D-glucosamine dehydrogenase: NA23_00445.
Step 2: UDP-N-acetyl-2-amino-2-deoxy-D-glucuronate <=> UDP-2-acetamido-2-deoxy-alpha-D-ribo-hex-3-uluronate. UDP-N-acetyl-2-amino-2-deoxy-D-glucuronate + NAD+ <=> UDP-2-acetamido-2-deoxy-alpha-D-ribo-hex-3-uluronate + NADH + H+ (R10140, EC 1.1.1.335). Catalysed by UDP-N-acetyl-2-amino-2-deoxyglucuronate dehydrogenase: NA23_10385.
Step 3: UDP-2-acetamido-2-deoxy-alpha-D-ribo-hex-3-uluronate <=> UDP-2-acetamido-3-amino-2,3-dideoxy-alpha-D-glucuronate. Reaction R10141. No gene is listed for this step.
Step 4: UDP-2-acetamido-3-amino-2,3-dideoxy-alpha-D-glucuronate <=> UDP-2,3-diacetamido-2,3-dideoxy-alpha-D-glucuronate. Reaction R10100. No gene is listed for this step.
Step 5: UDP-2,3-diacetamido-2,3-dideoxy-alpha-D-glucuronate <=> UDP-2,3-diacetamido-2,3-dideoxy-alpha-D-mannuronate (R09600, EC 5.1.3.23). Catalysed by UDP-GlcNAc3NAcA epimerase: wecB (NA23_00760).

Reaction sequence 41 (genes listed for only part of it):
Step 1: D-Fructose 6-phosphate <=> D-Mannose 6-phosphate. D-Mannose 6-phosphate <=> D-Fructose 6-phosphate (R00772, EC 5.3.1.8). Catalysed by mannose-6-phosphate isomerase: NA23_07640.
Step 2: D-Mannose 6-phosphate <=> D-Mannose 1-phosphate (R01818, EC 5.4.2.8). Catalysed by phosphomannomutase: NA23_01585.
Step 3: D-Mannose 1-phosphate <=> GDP-mannose. Reaction R00885. No gene is listed for this step.
Step 4: GDP-mannose <=> GDP-4-dehydro-6-deoxy-D-mannose. Reaction R00888. No gene is listed for this step.
Step 5: GDP-4-dehydro-6-deoxy-D-mannose <=> GDP-4-amino-4,6-dideoxy-alpha-D-mannose. GDP-4-amino-4,6-dideoxy-alpha-D-mannose + 2-Oxoglutarate <=> GDP-4-dehydro-6-deoxy-D-mannose + L-Glutamate (R10460, EC 2.6.1.102). Catalysed by perosamine synthetase: NA23_01475.

Reaction sequence 42 (genes listed for only part of it):
Step 1: L-Methionine <=> S-Adenosyl-L-methionine. Orthophosphate + Diphosphate + S-Adenosyl-L-methionine <=> ATP + L-Methionine + H2O (R00177, EC 2.5.1.6). Catalysed by S-adenosylmethionine synthetase: metK (NA23_02120).
Step 2: S-Adenosyl-L-methionine <=> S-Adenosyl-L-homocysteine. Reaction R04858. No gene is listed for this step.
Step 3: S-Adenosyl-L-homocysteine <=> L-Homocysteine. S-Adenosyl-L-homocysteine + H2O <=> Adenosine + L-Homocysteine (R00192, EC 3.13.2.1). Catalysed by adenosylhomocysteinase: NA23_02175.
Step 4: L-Serine + L-Homocysteine <=> L-Cystathionine. Reaction R01290. No gene is listed for this step.

Reaction sequence 43 (genes listed for only part of it):
Step 1: L-Arginine <=> Agmatine. Reaction R00566. No gene is listed for this step.
Step 2: Agmatine <=> Putrescine. Reaction R01157. No gene is listed for this step.
Step 3: New starting compound: S-Adenosyl-L-methionine <=> S-Adenosylmethioninamine. S-Adenosyl-L-methionine + H+ <=> S-Adenosylmethioninamine + CO2 (R00178, EC 4.1.1.50). Catalysed by S-adenosylmethionine decarboxylase: speD (NA23_08580).
Step 4: S-Adenosylmethioninamine + Putrescine <=> Spermidine. S-Adenosylmethioninamine + Putrescine <=> 5'-Methylthioadenosine + Spermidine (R01920, EC 2.5.1.16). Catalysed by spermidine synthase: speE (NA23_08575).

Reaction sequence 44 (genes listed for only part of it):
Step 1: Triacylglycerol <=> 1,2-Diacyl-sn-glycerol. Triacylglycerol + H2O <=> 1,2-Diacyl-sn-glycerol + Fatty acid (R02250, EC 3.1.1.3). Catalysed by triacylglycerol lipase: NA23_08610.
Step 2: 1,2-Diacyl-sn-glycerol <=> 1-Acylglycerol. 1,2-Diacyl-sn-glycerol + H2O <=> 1-Acylglycerol + Fatty acid (R02687, EC 3.1.1.3). Catalysed by triacylglycerol lipase: NA23_08610.
Step 3: 1-Acylglycerol <=> Glycerol. Reaction R01351. No gene is listed for this step.

Reaction sequence 45 (genes listed for only part of it):
Step 1: Propanoyl-CoA <=> (S)-Methylmalonyl-CoA. Reaction R01859. No gene is listed for this step.
Step 2: (S)-Methylmalonyl-CoA <=> (R)-Methylmalonyl-CoA. (R)-Methylmalonyl-CoA <=> (S)-Methylmalonyl-CoA (R02765, EC 5.1.99.1). Catalysed by methylmalonyl-CoA/ethylmalonyl-CoA epimerase: mce (NA23_08045).
Step 3: (R)-Methylmalonyl-CoA <=> Succinyl-CoA (R00833, EC 5.4.99.2). Catalysed by methylmalonyl-CoA mutase, N-terminal domain: NA23_10240; methylmalonyl-CoA mutase, C-terminal domain: NA23_07985.

Reaction sequence 46:
Step 1: Starch <=> D-Glucose 1-phosphate. Starch + Orthophosphate <=> Amylose + D-Glucose 1-phosphate (R02111, EC 2.4.1.1). Catalysed by glycogen phosphorylase: NA23_09140; pullulanase: pulA (NA23_08910).
Step 2: D-Glucose 1-phosphate <=> D-Glucose 6-phosphate (R08639, EC 5.4.2.2). Catalysed by phosphoglucomutase: NA23_06460.

Reaction sequence 47 (genes listed for only part of it):
Step 1: D-Glucose 1-phosphate <=> dTDP-glucose. dTTP + D-Glucose 1-phosphate <=> Diphosphate + dTDP-glucose (R02328, EC 2.7.7.24). Catalysed by glucose-1-phosphate thymidylyltransferase: rfbA (NA23_00715), rfbA (NA23_09225), NA23_09345.
Step 2: dTDP-glucose <=> dTDP-4-oxo-6-deoxy-D-glucose. dTDP-glucose <=> dTDP-4-oxo-6-deoxy-D-glucose + H2O (R06513, EC 4.2.1.46). Catalysed by dTDP-glucose 4,6-dehydratase: rfbB (NA23_00730), rfbB (NA23_09240).
Step 3: dTDP-4-oxo-6-deoxy-D-glucose <=> dTDP-4-dehydro-beta-L-rhamnose. Reaction R06514. No gene is listed for this step.
Step 4: dTDP-4-dehydro-beta-L-rhamnose <=> dTDP-L-rhamnose. Reaction R02777. No gene is listed for this step.

Reaction sequence 48 (genes listed for only part of it):
Step 1: GMP <=> Guanosine. GMP + H2O <=> Guanosine + Orthophosphate (R01227, EC 3.1.3.5). Catalysed by 5'/3'-nucleotidase: surE; 5'-nucleotidase / UDP-sugar diphosphatase: NA23_04490.
Step 2: Guanosine <=> Guanine. Guanosine + Orthophosphate <=> Guanine + alpha-D-Ribose 1-phosphate (R02147, EC 2.4.2.1). Catalysed by purine-nucleoside phosphorylase: NA23_00965, NA23_03805; purine-nucleoside/S-methyl-5'-thioadenosine phosphorylase / adenosine deaminase: pgeF.
Step 3: Guanine <=> Xanthine. Reaction R01676. No gene is listed for this step.
Step 4: Xanthine <=> Urate. Reaction R02103 or R02107. No gene is listed for this step.

Further reactions:
  Hexanoyl-CoA <=> trans-Hex-2-enoyl-CoA. Hexanoyl-CoA + FAD <=> trans-Hex-2-enoyl-CoA + FADH2 (R04751, EC 1.3.8.1). Catalysed by butyryl-CoA dehydrogenase: NA23_05750.
  3-Oxohexanoyl-CoA <=> Butanoyl-CoA + Acetyl-CoA. Acetyl-CoA + Butanoyl-CoA <=> CoA + 3-Oxohexanoyl-CoA (R01177, EC 2.3.1.9). Catalysed by acetyl-CoA C-acetyltransferase: NA23_01200.
  Butanoyl-CoA <=> Crotonoyl-CoA. Butanoyl-CoA + FAD <=> FADH2 + Crotonoyl-CoA (R01175, EC 1.3.8.1). Catalysed by butyryl-CoA dehydrogenase: NA23_05750.
  Acetoacetyl-CoA <=> Acetyl-CoA. 2 Acetyl-CoA <=> CoA + Acetoacetyl-CoA (R00238, EC 2.3.1.9). Catalysed by acetyl-CoA C-acetyltransferase: NA23_01200.
  Pyruvate <=> Phosphoenolpyruvate. ATP + Pyruvate + Orthophosphate <=> AMP + Phosphoenolpyruvate + Diphosphate (R00206, EC 2.7.9.1). Catalysed by pyruvate, orthophosphate dikinase: ppdK (NA23_04320).
  (R)-3-Hydroxybutanoyl-CoA <=> Crotonoyl-CoA. (R)-3-Hydroxybutanoyl-CoA <=> Crotonoyl-CoA + H2O (R03027, EC 4.2.1.55). Catalysed by 3-hydroxybutyryl-CoA dehydratase: NA23_03025.
  (2S)-Ethylmalonyl-CoA <=> (2R)-Ethylmalonyl-CoA (R09979, EC 5.1.99.1). Catalysed by methylmalonyl-CoA/ethylmalonyl-CoA epimerase: mce.
  2-Oxoglutarate <=> L-Glutamate. L-Glutamate + NADP+ + H2O <=> 2-Oxoglutarate + Ammonia + NADPH + H+ (R00248, EC 1.4.1.13, 1.4.1.3). Catalysed by glutamate dehydrogenase (NAD(P)+): NA23_06835; glutamate synthase (NADPH) small chain: NA23_10135.
  D-Erythrose 4-phosphate + Glycerone phosphate <=> Sedoheptulose 1,7-bisphosphate. Sedoheptulose 1,7-bisphosphate <=> Glycerone phosphate + D-Erythrose 4-phosphate (R01829, EC 4.1.2.13). Catalysed by fructose-bisphosphate aldolase, class II: fba.
  5'-Methylthioadenosine <=> 5-Methylthio-D-ribose. 5'-Methylthioadenosine + H2O <=> Adenine + 5-Methylthio-D-ribose (R01401, EC 3.2.2.9). Catalysed by adenosylhomocysteine nucleosidase: mtnN (NA23_05240).
  5'-Methylthioadenosine <=> S-Methyl-5-thio-D-ribose 1-phosphate. 5'-Methylthioadenosine + Orthophosphate <=> Adenine + S-Methyl-5-thio-D-ribose 1-phosphate (R01402, EC 2.4.2.28). Catalysed by purine-nucleoside/S-methyl-5'-thioadenosine phosphorylase / adenosine deaminase: pgeF.
  S-Methyl-5-thio-D-ribose 1-phosphate <=> S-Methyl-5-thio-D-ribulose 1-phosphate (R04420, EC 5.3.1.23). Catalysed by methylthioribose-1-phosphate isomerase: mtnA (NA23_00245).
  (S)-3-Methyl-2-oxopentanoic acid <=> L-Isoleucine. L-Isoleucine + 2-Oxoglutarate <=> (S)-3-Methyl-2-oxopentanoic acid + L-Glutamate (R02199, EC 2.6.1.42). Catalysed by branched-chain amino acid aminotransferase: NA23_05395.
  CTP + D-Ribitol 5-phosphate <=> CDP-ribitol. CTP + D-Ribitol 5-phosphate <=> Diphosphate + CDP-ribitol (R02921, EC 2.7.7.40). Catalysed by D-ribitol-5-phosphate cytidylyltransferase: NA23_03290; ribitol-5-phosphate 2-dehydrogenase (NADP+) / D-ribitol-5-phosphate cytidylyltransferase: ispD (NA23_00555).
  L-2-Aminoadipate <=> 2-Oxoadipate. L-2-Aminoadipate + 2-Oxoglutarate <=> 2-Oxoadipate + L-Glutamate (R01939, EC 2.6.1.39). Catalysed by 2-aminoadipate transaminase: NA23_02020.
  L-Histidinol phosphate <=> L-Histidinol. L-Histidinol phosphate + H2O <=> L-Histidinol + Orthophosphate (R03013, EC 3.1.3.15). Catalysed by histidinol-phosphatase (PHP family): NA23_03375.
  Hydroxypyruvate <=> D-Glycerate. D-Glycerate + NAD+ <=> Hydroxypyruvate + NADH + H+ (R01388, EC 1.1.1.26, 1.1.1.81). Catalysed by glyoxylate reductase: NA23_03610; hydroxypyruvate reductase: NA23_02010.
  D-Glycerate <=> 2-Phospho-D-glycerate. D-Glycerate + ATP <=> 2-Phospho-D-glycerate + ADP (R08572, EC 2.7.1.165). Catalysed by glycerate 2-kinase: NA23_07490.
  L-Glutamate <=> L-Glutamyl-tRNA(Glu). tRNA(Glu) + L-Glutamate + ATP <=> L-Glutamyl-tRNA(Glu) + Diphosphate + AMP (R05578, EC 6.1.1.17, 6.1.1.24). Catalysed by glutamyl-tRNA synthetase: gltX (NA23_04835); nondiscriminating glutamyl-tRNA synthetase: gltX (NA23_02630).
  Glyoxylate + L-Glutamate <=> 2-Oxoglutarate + Glycine. Glycine + 2-Oxoglutarate <=> Glyoxylate + L-Glutamate (R00372, EC 2.6.1.-). Catalysed by 2-aminoadipate transaminase: NA23_02020.
  Glyoxylate <=> Glycine. L-Alanine + Glyoxylate <=> Pyruvate + Glycine (R00369, EC 2.6.1.-). Catalysed by 2-aminoadipate transaminase: NA23_02020.
  Hydroxypyruvate <=> D-Glycerate. D-Glycerate + NADP+ <=> Hydroxypyruvate + NADPH + H+ (R01392, EC 1.1.1.81). Catalysed by hydroxypyruvate reductase: NA23_02010.
  Uridine <=> alpha-D-Ribose 1-phosphate. Uridine + Orthophosphate <=> Uracil + alpha-D-Ribose 1-phosphate (R01876, EC 2.4.2.2). Catalysed by pyrimidine-nucleoside phosphorylase: NA23_00405.
  D-Ribulose 1-phosphate <=> Glycerone phosphate. D-Ribulose 1-phosphate <=> Glycerone phosphate + Glycolaldehyde (R12696, EC 4.1.2.17). Catalysed by L-fuculose-phosphate aldolase: NA23_04135.
  L-Leucine <=> 4-Methyl-2-oxopentanoate. L-Leucine + 2-Oxoglutarate <=> 4-Methyl-2-oxopentanoate + L-Glutamate (R01090, EC 2.6.1.42). Catalysed by branched-chain amino acid aminotransferase: NA23_05395.
  Oxaloacetate <=> L-Aspartate. L-Aspartate + 2-Oxoglutarate <=> Oxaloacetate + L-Glutamate (R00355, EC 2.6.1.1). Catalysed by aspartate aminotransferase: NA23_05425, NA23_07795.
  N-Acetyl-L-glutamate 5-semialdehyde <=> N-Acetylornithine. N-Acetylornithine + 2-Oxoglutarate <=> N-Acetyl-L-glutamate 5-semialdehyde + L-Glutamate (R02283, EC 2.6.1.11). Catalysed by acetylornithine/N-succinyldiaminopimelate aminotransferase: NA23_01870.
  Anthraniloyl-CoA <=> 2-Methylquinolin-4-ol. Anthraniloyl-CoA + 2 Malonyl-CoA <=> 2-Methylquinolin-4-ol + 3 CO2 + 3 CoA (R12049, EC 2.3.1.-). Catalysed by acyl carrier protein: acpP (NA23_04365), acpP (NA23_07645).
  Indoleglycerol phosphate <=> Indole. Indoleglycerol phosphate <=> Indole + D-Glyceraldehyde 3-phosphate (R02340, EC 4.2.1.20). Catalysed by tryptophan synthase beta chain: NA23_06285.
  7,8-Dihydroneopterin 3'-triphosphate <=> 6-Carboxy-5,6,7,8-tetrahydropterin. 7,8-Dihydroneopterin 3'-triphosphate + H2O <=> 6-Carboxy-5,6,7,8-tetrahydropterin + Acetaldehyde + Triphosphate (R09959, EC 4.1.2.50). Catalysed by 6-pyruvoyltetrahydropterin/6-carboxytetrahydropterin synthase: queD (NA23_10390).
  5,10-Methylenetetrahydrofolate <=> 5-Methyltetrahydrofolate. 5-Methyltetrahydrofolate + NAD+ <=> 5,10-Methylenetetrahydrofolate + NADH + H+ (R07168, EC 1.5.1.54). Catalysed by methylenetetrahydrofolate reductase (NADH): NA23_08225.
  2-Dehydro-3-deoxy-6-phospho-D-gluconate <=> D-Glyceraldehyde 3-phosphate + Pyruvate (R05605, EC 4.1.2.14). Catalysed by 2-dehydro-3-deoxyphosphogluconate aldolase / (4S)-4-hydroxy-2-oxoglutarate aldolase: NA23_00780.
  Thiamin monophosphate <=> Thiamine. Thiamin monophosphate + H2O <=> Thiamine + Orthophosphate (R02135, EC 3.1.3.1, 3.1.3.100). Catalysed by alkaline phosphatase: NA23_10030; ribosome biogenesis GTPase / thiamine phosphate phosphatase: rsgA (NA23_09725).
  Thiamine <=> Thiamin diphosphate. ATP + Thiamine <=> AMP + Thiamin diphosphate (R00619, EC 2.7.6.2). Catalysed by thiamine pyrophosphokinase: NA23_06500.
  Carbamoyl phosphate <=> N-Carbamoyl-L-aspartate. Carbamoyl phosphate + L-Aspartate <=> Orthophosphate + N-Carbamoyl-L-aspartate (R01397, EC 2.1.3.2). Catalysed by aspartate carbamoyltransferase: NA23_01665.
  N-Carbamoyl-L-aspartate <=> (S)-Dihydroorotate. (S)-Dihydroorotate + H2O <=> N-Carbamoyl-L-aspartate (R01993, EC 3.5.2.3). Catalysed by dihydroorotase: NA23_04110.
  (S)-Dihydroorotate <=> Orotate. (S)-Dihydroorotate + NAD+ <=> Orotate + H+ + NADH (R01869, EC 1.3.1.14). Catalysed by dihydroorotate dehydrogenase electron transfer subunit: NA23_04115.
  Orotate + 5-Phospho-alpha-D-ribose 1-diphosphate <=> Orotidine 5'-phosphate. Orotidine 5'-phosphate + Diphosphate <=> Orotate + 5-Phospho-alpha-D-ribose 1-diphosphate (R01870, EC 2.4.2.10). Catalysed by orotate phosphoribosyltransferase: pyrE (NA23_04130).
  Orotidine 5'-phosphate <=> UMP. Orotidine 5'-phosphate <=> UMP + CO2 (R00965, EC 4.1.1.23). Catalysed by orotidine-5'-phosphate decarboxylase: pyrF (NA23_04125).
  Dethiobiotin <=> Biotin. Dethiobiotin + Sulfur donor + 2 S-Adenosyl-L-methionine + 2 e- + 2 H+ <=> Biotin + 2 L-Methionine + 2 5'-Deoxyadenosine (R01078, EC 2.8.1.6). Catalysed by biotin synthase: hydE (NA23_01720).
  Starch <=> Maltodextrin. Starch + n H2O <=> (n+1) Maltodextrin (R11261, EC 3.2.1.68). Catalysed by isoamylase: glgX (NA23_01170).
  (Gal)1 (GlcNAc)2 (S)1 <=> (Gal)1 (GlcNAc)1 (S)1. G13074 + H2O <=> G01391 + N-Acetyl-D-glucosamine (R07809, EC 3.2.1.52). Catalysed by hexosaminidase: NA23_01575.
  (Gal)1 (GlcNAc)2 (S)2 <=> (Gal)1 (GlcNAc)1 (S)1. G13073 + H2O <=> G01391 + N-Acetyl-D-glucosamine 6-sulfate (R07810, EC 3.2.1.52). Catalysed by hexosaminidase: NA23_01575.
  S-Adenosyl-L-homocysteine <=> S-Ribosyl-L-homocysteine. S-Adenosyl-L-homocysteine + H2O <=> S-Ribosyl-L-homocysteine + Adenine (R00194, EC 3.2.2.9). Catalysed by adenosylhomocysteine nucleosidase: mtnN.
  7,8-Dihydroneopterin 3'-triphosphate <=> 6-Pyruvoyltetrahydropterin. 7,8-Dihydroneopterin 3'-triphosphate <=> 6-Pyruvoyltetrahydropterin + Triphosphate (R04286, EC 4.2.3.12). Catalysed by 6-pyruvoyltetrahydropterin/6-carboxytetrahydropterin synthase: queD.
  Glycine + NAD+ <=> ADP-5-ethyl-4-methylthiazole-2-carboxylate. NAD+ + Glycine + Hydrogen sulfide <=> Nicotinamide + ADP-5-ethyl-4-methylthiazole-2-carboxylate + 3 H2O (R12026, EC 2.4.2.59). Catalysed by sulfide-dependent adenosine diphosphate thiazole synthase: NA23_03490.
  Ammonia <=> L-Glutamine. ATP + L-Glutamate + Ammonia <=> ADP + Orthophosphate + L-Glutamine (R00253, EC 6.3.1.2). Catalysed by glutamine synthetase: NA23_03820, glnA (NA23_09350).
  Carbamoyl phosphate <=> L-Citrulline. Carbamoyl phosphate + L-Ornithine <=> Orthophosphate + L-Citrulline (R01398, EC 2.1.3.3). Catalysed by ornithine carbamoyltransferase: argF (NA23_04765).
  Indoleglycerol phosphate <=> L-Tryptophan. L-Serine + Indoleglycerol phosphate <=> L-Tryptophan + D-Glyceraldehyde 3-phosphate + H2O (R02722, EC 4.2.1.20). Catalysed by tryptophan synthase beta chain: NA23_06285.
  (2R)-O-Phospho-3-sulfolactate <=> (2R)-3-Sulfolactate. (2R)-O-Phospho-3-sulfolactate + H2O <=> (2R)-3-Sulfolactate + Orthophosphate (R05789, EC 3.1.3.71). Catalysed by 2-phosphosulfolactate phosphatase: NA23_02935.
  L-Tyrosine <=> 3-(4-Hydroxyphenyl)pyruvate. L-Tyrosine + 2-Oxoglutarate <=> 3-(4-Hydroxyphenyl)pyruvate + L-Glutamate (R00734, EC 2.6.1.1). Catalysed by aspartate aminotransferase: NA23_05425, NA23_07795.
  Propanoyl-CoA <=> Propenoyl-CoA. Electron-transferring flavoprotein + Propanoyl-CoA <=> Reduced electron-transferring flavoprotein + Propenoyl-CoA (R04432, EC 1.3.8.1). Catalysed by butyryl-CoA dehydrogenase: NA23_05750.
  L-Serine <=> Pyruvate. L-Serine <=> Pyruvate + Ammonia (R00220, EC 4.3.1.17). Catalysed by L-serine dehydratase: sdaAB (NA23_09270), sdaAA (NA23_09275).
  Decaprenol phosphate + UDP-N-acetyl-D-glucosamine <=> GlcNAc-pyrophosphoryldecaprenol. UDP-N-acetyl-D-glucosamine + Decaprenol phosphate <=> UMP + GlcNAc-pyrophosphoryldecaprenol (R12075, EC 2.7.8.35). Catalysed by UDP-GlcNAc:undecaprenyl-phosphate/decaprenyl-phosphate GlcNAc-1-phosphate transferase: NA23_01520.
  1-Acyl-sn-glycerol 3-phosphate <=> Phosphatidate. Phosphatidate + CoA <=> 1-Acyl-sn-glycerol 3-phosphate + Acyl-CoA (R02241, EC 2.3.1.51). Catalysed by 1-acyl-sn-glycerol-3-phosphate acyltransferase: NA23_06585.
  Octanoyl-[acp] <=> [Glycine cleavage system H]-N6-octanoyl-L-lysine. Octanoyl-[acp] + Glycine cleavage system H <=> [Glycine cleavage system H]-N6-octanoyl-L-lysine + Acyl-carrier protein (R12428, EC 2.3.1.181). Catalysed by lipoyl(octanoyl) transferase: NA23_08590.
  (S)-1-Pyrroline-5-carboxylate <=> L-Proline. L-Proline + NAD+ <=> (S)-1-Pyrroline-5-carboxylate + NADH + H+ (R01248, EC 1.5.1.2). Catalysed by pyrroline-5-carboxylate reductase: proC.
  1,6-Anhydro-N-acetyl-beta-muramate <=> N-Acetylmuramic acid 6-phosphate. ATP + 1,6-Anhydro-N-acetyl-beta-muramate + H2O <=> ADP + N-Acetylmuramic acid 6-phosphate (R12755, EC 2.7.1.170). Catalysed by anhydro-N-acetylmuramic acid kinase: NA23_05160.
  O-Phospho-L-serine <=> L-Serine. O-Phospho-L-serine + H2O <=> L-Serine + Orthophosphate (R00582, EC 3.1.3.3). Catalysed by phosphoserine phosphatase: NA23_00945.
  Phenylpyruvate <=> L-Phenylalanine. L-Phenylalanine + 2-Oxoglutarate <=> Phenylpyruvate + L-Glutamate (R00694, EC 2.6.1.1). Catalysed by aspartate aminotransferase: NA23_05425, NA23_07795.
  alpha-D-Glucose 6-phosphate <=> D-Glucose 1-phosphate. D-Glucose 1-phosphate <=> alpha-D-Glucose 6-phosphate (R00959, EC 5.4.2.2). Catalysed by phosphoglucomutase: NA23_06460.
  Phosphatidate <=> CDP-diacylglycerol. CTP + Phosphatidate <=> Diphosphate + CDP-diacylglycerol (R01799, EC 2.7.7.41). Catalysed by phosphatidate cytidylyltransferase: NA23_00340.
  L-Ornithine <=> D-Ornithine (R00672, EC 5.1.1.12). Catalysed by ornithine racemase: NA23_03810.
  L-Glutamate 5-semialdehyde <=> L-Glutamate. L-Glutamate 5-semialdehyde + NADP+ + H2O <=> L-Glutamate + NADPH + H+ (R13148, EC 1.2.1.88). Catalysed by 1-pyrroline-5-carboxylate dehydrogenase: pruA (NA23_10000).
  L-Ornithine <=> Putrescine. L-Ornithine <=> Putrescine + CO2 (R00670, EC 4.1.1.17). Catalysed by ornithine decarboxylase: NA23_02655.
  UDP-N-acetyl-alpha-D-glucosamine <=> UDP-N-acetyl-D-mannosamine (R00420, EC 5.1.3.14). Catalysed by UDP-N-acetylglucosamine 2-epimerase (non-hydrolysing): wecB (NA23_00750).
  UDP-alpha-D-galactose <=> UDP-alpha-D-galactofuranose (R00505, EC 5.4.99.9). Catalysed by UDP-galactopyranose mutase: glf (NA23_09315).
  Ubiquinone + NADH + H+ => Ubiquinol + NAD+. Ubiquinone + NADH + H+ + 4 H+ <=> Ubiquinol + NAD+ + 4 H+ (R11945, EC 7.1.1.2). Catalysed by NADH-quinone oxidoreductase subunit B: NA23_10150; NADH-quinone oxidoreductase subunit C: NA23_10145; NADH-quinone oxidoreductase subunit D: NA23_10140; NADH-quinone oxidoreductase subunit E: NA23_05525, NA23_05540; NADH-quinone oxidoreductase subunit F: nuoF (NA23_05530); NADH-quinone oxidoreductase subunit H: NA23_10155; NADH-quinone oxidoreductase subunit N: NA23_10165.
  D-Ribose 5-phosphate <=> 5-Phospho-alpha-D-ribose 1-diphosphate. ATP + D-Ribose 5-phosphate <=> AMP + 5-Phospho-alpha-D-ribose 1-diphosphate (R01049, EC 2.7.6.1). Catalysed by ribose-phosphate pyrophosphokinase: NA23_04305.
  D-Ribose 5-phosphate + D-Glyceraldehyde 3-phosphate + L-Glutamine <=> Pyridoxal phosphate. D-Ribose 5-phosphate + D-Glyceraldehyde 3-phosphate + L-Glutamine <=> Pyridoxal phosphate + L-Glutamate + 3 H2O + Orthophosphate (R10089, EC 4.3.3.6). Catalysed by pyridoxal 5'-phosphate synthase pdxS subunit: pdxS (NA23_10235); pyridoxal 5'-phosphate synthase pdxT subunit: pdxT (NA23_10230).
  2-Oxoadipate <=> Glutaryl-CoA. 2-Oxoadipate + CoA + NAD+ <=> Glutaryl-CoA + CO2 + NADH + H+ (R01933, EC 1.2.1.-). Catalysed by dihydrolipoyl dehydrogenase: lpdA.
  4,4'-Diaponeurosporenic acid <=> Glucosyl-4,4'-diaponeurosporenoate (R07655, EC 2.4.1.-). Catalysed by 4,4'-diaponeurosporenoate glycosyltransferase: NA23_05785.
  6-Deoxy-6-sulfo-D-fructose <=> 4-Deoxy-4-sulfo-D-erythrose + D-Xylulose 5-phosphate. 6-Deoxy-6-sulfo-D-fructose + D-Glyceraldehyde 3-phosphate <=> D-Xylulose 5-phosphate + 4-Deoxy-4-sulfo-D-erythrose (R13000, EC 2.2.1.15). Catalysed by 6-deoxy-6-sulfo-D-fructose transketolase subunit SqwG: NA23_06155.
  4-Deoxy-4-sulfo-D-erythrulose <=> Sulfoacetaldehyde + D-Xylulose 5-phosphate. 4-Deoxy-4-sulfo-D-erythrulose + D-Glyceraldehyde 3-phosphate <=> D-Xylulose 5-phosphate + Sulfoacetaldehyde (R13001, EC 2.2.1.15). Catalysed by 6-deoxy-6-sulfo-D-fructose transketolase subunit SqwG: NA23_06155.
  Malonyl-[acyl-carrier protein] + Hexadecanoyl-[acp] <=> 3-Oxostearoyl-[acp]. Hexadecanoyl-[acp] + Malonyl-[acyl-carrier protein] <=> 3-Oxostearoyl-[acp] + Acyl-carrier protein + CO2 (R07762, EC 2.3.1.179). Catalysed by 3-oxoacyl-[acyl-carrier-protein] synthase II: fabF.
  3-Oxostearoyl-[acp] <=> (3R)-3-Hydroxyoctadecanoyl-[acyl-carrier protein]. 3-Oxostearoyl-[acp] + NADPH + H+ <=> (3R)-3-Hydroxyoctadecanoyl-[acyl-carrier protein] + NADP+ (R07763, EC 1.1.1.100). Catalysed by 3-oxoacyl-[acyl-carrier protein] reductase: NA23_01205, fabG.
  (3R)-3-Hydroxyoctadecanoyl-[acyl-carrier protein] <=> (2E)-Octadecenoyl-[acp]. (3R)-3-Hydroxyoctadecanoyl-[acyl-carrier protein] <=> (2E)-Octadecenoyl-[acp] + H2O (R07764, EC 2.3.1.-, 4.2.1.-). Catalysed by 3-hydroxyacyl-[acyl-carrier-protein] dehydratase: fabZ.
  (2E)-Octadecenoyl-[acp] <=> Octadecanoyl-[acyl-carrier protein]. (2E)-Octadecenoyl-[acp] + NADH + H+ <=> Octadecanoyl-[acyl-carrier protein] + NAD+ (R07765, EC 1.3.1.9). Catalysed by enoyl-[acyl-carrier protein] reductase II: fabK.
  Pantetheine 4'-phosphate <=> Dephospho-CoA. Dephospho-CoA + H2O <=> Pantetheine 4'-phosphate + AMP (R03036, EC 3.6.1.9). Catalysed by nucleoside triphosphate diphosphatase: mazG (NA23_06390).
  Butanoyl-CoA <=> Acetoacetyl-CoA. Butanoyl-CoA + Acetoacetate <=> Butanoic acid + Acetoacetyl-CoA (R01365, EC 2.8.3.9). Catalysed by acetate CoA/acetoacetate CoA-transferase alpha subunit: atoD (NA23_02995); acetate CoA/acetoacetate CoA-transferase beta subunit: NA23_03000.
  Acetoacetyl-CoA <=> Acetoacetate. Acetoacetyl-CoA + Acetate <=> Acetoacetate + Acetyl-CoA (R01359, EC 2.8.3.8). Catalysed by acetate CoA/acetoacetate CoA-transferase alpha subunit: atoD; acetate CoA/acetoacetate CoA-transferase beta subunit: NA23_03000.

Name of this pathway: Metabolic pathways - Fervidobacterium islandicum
KEGG pathway fia01100
